One subsystem of EMBL GEMs Lactobacillus pobuzihii E100301 KCTC 13174, a genome-scale metabolic model of Lactobacillus pobuzihii E100301 KCTC 13174: 3 reactions and 6 genes.
The model file names no subsystems; reactions are grouped by the subsystem or pathway that their identifiers have in BiGG, VMH, KEGG or MetaCyc, so a group may be only a fragment of its pathway.

reaction | equation | compartment | EC | gene rule | PMID
Alcohol dehydrogenase  glycerol  NADP | D-Glyceraldehyde + H+ + NADPH -> Glycerol + NADP+ | cytosol | 1.1.1.72 | WP_017868844.1 | -
Glycerol dehydratase | Glycerol -> H2O + 3-Hydroxypropanal | cytosol | 4.2.1.30 | WP_017867092.1 and WP_017867093.1 and WP_017867094.1 | -
Dihydroxyacetone kinase | ATP + Dihydroxyacetone -> ADP + Dihydroxyacetone phosphate + H+ | cytosol | 2.7.1.29 | WP_017867579.1 or WP_017868724.1 | -

Subsystem: Glycerolipid metabolism